Fatty acid metabolism - Pigmentiphaga aceris
KEGG pathway pacr01212
Organism: Pigmentiphaga aceris (Prokaryotes > Bacteria > Betaproteobacteria > Pigmentiphaga)
Derived from the reference map by orthology, which does not show that the pathway is active here.
Class: Pathway map

## Fatty acid biosynthesis, elongation (module M00083, complete in this genome)
1. Acetyl-[acyl-carrier protein] + Malonyl-[acyl-carrier protein] => Acetoacetyl-[acp]. Acetyl-[acyl-carrier protein] + Malonyl-[acyl-carrier protein] <=> Acetoacetyl-[acp] + CO2 + Acyl-carrier protein (R04355, EC 2.3.1.179, 2.3.1.41). Catalysed by 3-oxoacyl-[acyl-carrier-protein] synthase I: FXN63_18675; 3-oxoacyl-[acyl-carrier-protein] synthase II: fabF (FXN63_14715), FXN63_18690.
2. Acetoacetyl-[acp] => (3R)-3-Hydroxybutanoyl-[acyl-carrier protein]. (3R)-3-Hydroxybutanoyl-[acyl-carrier protein] + NADP+ <=> Acetoacetyl-[acp] + NADPH + H+ (R04533, EC 1.1.1.100). Catalysed by 3-oxoacyl-[acyl-carrier protein] reductase: FXN63_03415, FXN63_04410, FXN63_04655, FXN63_08000, FXN63_08215, FXN63_11530, FXN63_11590, FXN63_12245, FXN63_12750, FXN63_14285, fabG (FXN63_14725), FXN63_18095, fabG (FXN63_18685), FXN63_19435, FXN63_20095, FXN63_23975, FXN63_25960.
3. (3R)-3-Hydroxybutanoyl-[acyl-carrier protein] => But-2-enoyl-[acyl-carrier protein]. (3R)-3-Hydroxybutanoyl-[acyl-carrier protein] <=> But-2-enoyl-[acyl-carrier protein] + H2O (R04428, EC 4.2.1.59). Catalysed by 3-hydroxyacyl-[acyl-carrier protein] dehydratase / trans-2-decenoyl-[acyl-carrier protein] isomerase: fabA (FXN63_21730); 3-hydroxyacyl-[acyl-carrier-protein] dehydratase: fabZ (FXN63_10790).
4. But-2-enoyl-[acyl-carrier protein] => Butyryl-[acp]. Butyryl-[acp] + NAD+ <=> But-2-enoyl-[acyl-carrier protein] + NADH + H+ (R04429, EC 1.3.1.9). Catalysed by enoyl-[acyl-carrier protein] reductase / trans-2-enoyl-CoA reductase (NAD+): FXN63_14390.
5. Butyryl-[acp] + Malonyl-[acyl-carrier protein] => 3-Oxohexanoyl-[acp]. Butyryl-[acp] + Malonyl-[acyl-carrier protein] <=> 3-Oxohexanoyl-[acp] + CO2 + Acyl-carrier protein (R04952, EC 2.3.1.179, 2.3.1.41). Catalysed by 3-oxoacyl-[acyl-carrier-protein] synthase I: FXN63_18675; 3-oxoacyl-[acyl-carrier-protein] synthase II: fabF, FXN63_18690.
6. 3-Oxohexanoyl-[acp] => (3R)-3-Hydroxyhexanoyl-[acyl-carrier protein]. (3R)-3-Hydroxyhexanoyl-[acyl-carrier protein] + NADP+ <=> 3-Oxohexanoyl-[acp] + NADPH + H+ (R04953, EC 1.1.1.100). Catalysed by 3-oxoacyl-[acyl-carrier protein] reductase: FXN63_03415, FXN63_04410, FXN63_04655, FXN63_08000, FXN63_08215, FXN63_11530, FXN63_11590, FXN63_12245, FXN63_12750, FXN63_14285, fabG, FXN63_18095, FXN63_19435, FXN63_20095, FXN63_23975, FXN63_25960.
7. (3R)-3-Hydroxyhexanoyl-[acyl-carrier protein] => trans-Hex-2-enoyl-[acp]. (3R)-3-Hydroxyhexanoyl-[acyl-carrier protein] <=> trans-Hex-2-enoyl-[acp] + H2O (R04954, EC 4.2.1.59). Catalysed by 3-hydroxyacyl-[acyl-carrier protein] dehydratase / trans-2-decenoyl-[acyl-carrier protein] isomerase: fabA; 3-hydroxyacyl-[acyl-carrier-protein] dehydratase: fabZ.
8. trans-Hex-2-enoyl-[acp] => Hexanoyl-[acp]. Hexanoyl-[acp] + NAD+ <=> trans-Hex-2-enoyl-[acp] + NADH + H+ (R04955, EC 1.3.1.9). Catalysed by enoyl-[acyl-carrier protein] reductase / trans-2-enoyl-CoA reductase (NAD+): FXN63_14390.
9. Hexanoyl-[acp] + Malonyl-[acyl-carrier protein] => 3-Oxooctanoyl-[acp]. Hexanoyl-[acp] + Malonyl-[acyl-carrier protein] <=> 3-Oxooctanoyl-[acp] + CO2 + Acyl-carrier protein (R04957, EC 2.3.1.179, 2.3.1.41). Catalysed by 3-oxoacyl-[acyl-carrier-protein] synthase I: FXN63_18675; 3-oxoacyl-[acyl-carrier-protein] synthase II: fabF, FXN63_18690.
10. 3-Oxooctanoyl-[acp] => (3R)-3-Hydroxyoctanoyl-[acyl-carrier protein]. (3R)-3-Hydroxyoctanoyl-[acyl-carrier protein] + NADP+ <=> 3-Oxooctanoyl-[acp] + NADPH + H+ (R04536, EC 1.1.1.100). Catalysed by 3-oxoacyl-[acyl-carrier protein] reductase: FXN63_03415, FXN63_04410, FXN63_04655, FXN63_08000, FXN63_08215, FXN63_11530, FXN63_11590, FXN63_12245, FXN63_12750, FXN63_14285, fabG, FXN63_18095, FXN63_19435, FXN63_20095, FXN63_23975, FXN63_25960.
11. (3R)-3-Hydroxyoctanoyl-[acyl-carrier protein] => trans-Oct-2-enoyl-[acp]. (3R)-3-Hydroxyoctanoyl-[acyl-carrier protein] <=> trans-Oct-2-enoyl-[acp] + H2O (R04537, EC 4.2.1.59). Catalysed by 3-hydroxyacyl-[acyl-carrier protein] dehydratase / trans-2-decenoyl-[acyl-carrier protein] isomerase: fabA; 3-hydroxyacyl-[acyl-carrier-protein] dehydratase: fabZ.
12. trans-Oct-2-enoyl-[acp] => Octanoyl-[acp]. Octanoyl-[acp] + NAD+ <=> trans-Oct-2-enoyl-[acp] + NADH + H+ (R04958, EC 1.3.1.9). Catalysed by enoyl-[acyl-carrier protein] reductase / trans-2-enoyl-CoA reductase (NAD+): FXN63_14390.
13. Octanoyl-[acp] + Malonyl-[acyl-carrier protein] => 3-Oxodecanoyl-[acp]. Octanoyl-[acp] + Malonyl-[acyl-carrier protein] <=> 3-Oxodecanoyl-[acp] + CO2 + Acyl-carrier protein (R04960, EC 2.3.1.179, 2.3.1.41). Catalysed by 3-oxoacyl-[acyl-carrier-protein] synthase I: FXN63_18675; 3-oxoacyl-[acyl-carrier-protein] synthase II: fabF, FXN63_18690.
14. 3-Oxodecanoyl-[acp] => (3R)-3-Hydroxydecanoyl-[acyl-carrier protein]. (3R)-3-Hydroxydecanoyl-[acyl-carrier protein] + NADP+ <=> 3-Oxodecanoyl-[acp] + NADPH (R04534, EC 1.1.1.100). Catalysed by 3-oxoacyl-[acyl-carrier protein] reductase: FXN63_03415, FXN63_04410, FXN63_04655, FXN63_08000, FXN63_08215, FXN63_11530, FXN63_11590, FXN63_12245, FXN63_12750, FXN63_14285, fabG, FXN63_18095, FXN63_19435, FXN63_20095, FXN63_23975, FXN63_25960.
15. (3R)-3-Hydroxydecanoyl-[acyl-carrier protein] => trans-Dec-2-enoyl-[acp]. (3R)-3-Hydroxydecanoyl-[acyl-carrier protein] <=> trans-Dec-2-enoyl-[acp] + H2O (R04535, EC 4.2.1.59). Catalysed by 3-hydroxyacyl-[acyl-carrier protein] dehydratase / trans-2-decenoyl-[acyl-carrier protein] isomerase: fabA; 3-hydroxyacyl-[acyl-carrier-protein] dehydratase: fabZ.
16. trans-Dec-2-enoyl-[acp] => Decanoyl-[acp]. Decanoyl-[acp] + NAD+ <=> trans-Dec-2-enoyl-[acp] + NADH + H+ (R04961, EC 1.3.1.9). Catalysed by enoyl-[acyl-carrier protein] reductase / trans-2-enoyl-CoA reductase (NAD+): FXN63_14390.
17. Decanoyl-[acp] + Malonyl-[acyl-carrier protein] => 3-Oxododecanoyl-[acp]. Decanoyl-[acp] + Malonyl-[acyl-carrier protein] <=> 3-Oxododecanoyl-[acp] + CO2 + Acyl-carrier protein (R04963, EC 2.3.1.179, 2.3.1.41). Catalysed by 3-oxoacyl-[acyl-carrier-protein] synthase I: FXN63_18675; 3-oxoacyl-[acyl-carrier-protein] synthase II: fabF, FXN63_18690.
18. 3-Oxododecanoyl-[acp] => (3R)-3-Hydroxydodecanoyl-[acyl-carrier protein]. (3R)-3-Hydroxydodecanoyl-[acyl-carrier protein] + NADP+ <=> 3-Oxododecanoyl-[acp] + NADPH + H+ (R04964, EC 1.1.1.100). Catalysed by 3-oxoacyl-[acyl-carrier protein] reductase: FXN63_03415, FXN63_04410, FXN63_04655, FXN63_08000, FXN63_08215, FXN63_11530, FXN63_11590, FXN63_12245, FXN63_12750, FXN63_14285, fabG, FXN63_18095, FXN63_19435, FXN63_20095, FXN63_23975, FXN63_25960.
19. (3R)-3-Hydroxydodecanoyl-[acyl-carrier protein] => trans-Dodec-2-enoyl-[acp]. (3R)-3-Hydroxydodecanoyl-[acyl-carrier protein] <=> trans-Dodec-2-enoyl-[acp] + H2O (R04965, EC 4.2.1.59). Catalysed by 3-hydroxyacyl-[acyl-carrier protein] dehydratase / trans-2-decenoyl-[acyl-carrier protein] isomerase: fabA; 3-hydroxyacyl-[acyl-carrier-protein] dehydratase: fabZ.
20. trans-Dodec-2-enoyl-[acp] => Dodecanoyl-[acyl-carrier protein]. Dodecanoyl-[acyl-carrier protein] + NAD+ <=> trans-Dodec-2-enoyl-[acp] + NADH + H+ (R04724, EC 1.3.1.9). Catalysed by enoyl-[acyl-carrier protein] reductase / trans-2-enoyl-CoA reductase (NAD+): FXN63_14390.
21. Dodecanoyl-[acyl-carrier protein] + Malonyl-[acyl-carrier protein] => 3-Oxotetradecanoyl-[acp]. Dodecanoyl-[acyl-carrier protein] + Malonyl-[acyl-carrier protein] <=> 3-Oxotetradecanoyl-[acp] + CO2 + Acyl-carrier protein (R04726, EC 2.3.1.179, 2.3.1.41). Catalysed by 3-oxoacyl-[acyl-carrier-protein] synthase I: FXN63_18675; 3-oxoacyl-[acyl-carrier-protein] synthase II: fabF, FXN63_18690.
22. 3-Oxotetradecanoyl-[acp] => (3R)-3-Hydroxytetradecanoyl-[acyl-carrier protein]. (3R)-3-Hydroxytetradecanoyl-[acyl-carrier protein] + NADP+ <=> 3-Oxotetradecanoyl-[acp] + NADPH + H+ (R04566, EC 1.1.1.100). Catalysed by 3-oxoacyl-[acyl-carrier protein] reductase: FXN63_03415, FXN63_04410, FXN63_04655, FXN63_08000, FXN63_08215, FXN63_11530, FXN63_11590, FXN63_12245, FXN63_12750, FXN63_14285, fabG, FXN63_18095, FXN63_19435, FXN63_20095, FXN63_23975, FXN63_25960.
23. (3R)-3-Hydroxytetradecanoyl-[acyl-carrier protein] => trans-Tetradec-2-enoyl-[acp]. (3R)-3-Hydroxytetradecanoyl-[acyl-carrier protein] <=> trans-Tetradec-2-enoyl-[acp] + H2O (R04568, EC 4.2.1.59). Catalysed by 3-hydroxyacyl-[acyl-carrier protein] dehydratase / trans-2-decenoyl-[acyl-carrier protein] isomerase: fabA; 3-hydroxyacyl-[acyl-carrier-protein] dehydratase: fabZ.
24. trans-Tetradec-2-enoyl-[acp] => Tetradecanoyl-[acp]. Tetradecanoyl-[acp] + NAD+ <=> trans-Tetradec-2-enoyl-[acp] + NADH + H+ (R04966, EC 1.3.1.9). Catalysed by enoyl-[acyl-carrier protein] reductase / trans-2-enoyl-CoA reductase (NAD+): FXN63_14390.
25. Tetradecanoyl-[acp] + Malonyl-[acyl-carrier protein] => 3-Oxohexadecanoyl-[acp]. Tetradecanoyl-[acp] + Malonyl-[acyl-carrier protein] <=> 3-Oxohexadecanoyl-[acp] + CO2 + Acyl-carrier protein (R04968, EC 2.3.1.179, 2.3.1.41). Catalysed by 3-oxoacyl-[acyl-carrier-protein] synthase I: FXN63_18675; 3-oxoacyl-[acyl-carrier-protein] synthase II: fabF, FXN63_18690.
26. 3-Oxohexadecanoyl-[acp] => (3R)-3-Hydroxypalmitoyl-[acyl-carrier protein]. (3R)-3-Hydroxypalmitoyl-[acyl-carrier protein] + NADP+ <=> 3-Oxohexadecanoyl-[acp] + NADPH + H+ (R04543, EC 1.1.1.100). Catalysed by 3-oxoacyl-[acyl-carrier protein] reductase: FXN63_03415, FXN63_04410, FXN63_04655, FXN63_08000, FXN63_08215, FXN63_11530, FXN63_11590, FXN63_12245, FXN63_12750, FXN63_14285, fabG, FXN63_18095, FXN63_19435, FXN63_20095, FXN63_23975, FXN63_25960.
27. (3R)-3-Hydroxypalmitoyl-[acyl-carrier protein] => trans-Hexadec-2-enoyl-[acp]. (3R)-3-Hydroxypalmitoyl-[acyl-carrier protein] <=> trans-Hexadec-2-enoyl-[acp] + H2O (R04544, EC 4.2.1.59). Catalysed by 3-hydroxyacyl-[acyl-carrier protein] dehydratase / trans-2-decenoyl-[acyl-carrier protein] isomerase: fabA; 3-hydroxyacyl-[acyl-carrier-protein] dehydratase: fabZ.
28. trans-Hexadec-2-enoyl-[acp] => Hexadecanoyl-[acp]. Hexadecanoyl-[acp] + NAD+ <=> trans-Hexadec-2-enoyl-[acp] + NADH + H+ (R04969, EC 1.3.1.9). Catalysed by enoyl-[acyl-carrier protein] reductase / trans-2-enoyl-CoA reductase (NAD+): FXN63_14390.

## beta-Oxidation (module M00087, complete in this genome)
1. Palmitoyl-CoA => trans-Hexadec-2-enoyl-CoA. Palmitoyl-CoA + FAD <=> trans-Hexadec-2-enoyl-CoA + FADH2 (R01279, EC 1.3.8.7). Catalysed by acyl-CoA dehydrogenase: FXN63_04625.
2. trans-Hexadec-2-enoyl-CoA <=> (S)-3-Hydroxyhexadecanoyl-CoA. (S)-3-Hydroxyhexadecanoyl-CoA <=> trans-Hexadec-2-enoyl-CoA + H2O (R04738, EC 4.2.1.17). Catalysed by enoyl-CoA hydratase: FXN63_03560.
3. (S)-3-Hydroxyhexadecanoyl-CoA <=> 3-Oxopalmitoyl-CoA. (S)-3-Hydroxyhexadecanoyl-CoA + NAD+ <=> 3-Oxopalmitoyl-CoA + NADH + H+ (R04737, EC 1.1.1.35). Catalysed by 3-hydroxyacyl-CoA dehydrogenase: FXN63_23480.
4. 3-Oxopalmitoyl-CoA <=> Tetradecanoyl-CoA + Acetyl-CoA. Tetradecanoyl-CoA + Acetyl-CoA <=> CoA + 3-Oxopalmitoyl-CoA (R03991, EC 2.3.1.16). Catalysed by acetyl-CoA acyltransferase: FXN63_23475.
5. Tetradecanoyl-CoA => trans-Tetradec-2-enoyl-CoA. Tetradecanoyl-CoA + FAD <=> trans-Tetradec-2-enoyl-CoA + FADH2 (R03990, EC 1.3.8.7). Catalysed by acyl-CoA dehydrogenase: FXN63_04625.
6. trans-Tetradec-2-enoyl-CoA <=> (S)-3-Hydroxytetradecanoyl-CoA. (S)-3-Hydroxytetradecanoyl-CoA <=> trans-Tetradec-2-enoyl-CoA + H2O (R04740, EC 4.2.1.17). Catalysed by enoyl-CoA hydratase: FXN63_03560.
7. (S)-3-Hydroxytetradecanoyl-CoA <=> 3-Oxotetradecanoyl-CoA. (S)-3-Hydroxytetradecanoyl-CoA + NAD+ <=> 3-Oxotetradecanoyl-CoA + NADH (R04739, EC 1.1.1.35). Catalysed by 3-hydroxyacyl-CoA dehydrogenase: FXN63_23480.
8. 3-Oxotetradecanoyl-CoA <=> Lauroyl-CoA + Acetyl-CoA. Lauroyl-CoA + Acetyl-CoA <=> CoA + 3-Oxotetradecanoyl-CoA (R03858, EC 2.3.1.16). Catalysed by acetyl-CoA acyltransferase: FXN63_23475.
9. Lauroyl-CoA => 2-trans-Dodecenoyl-CoA. Lauroyl-CoA + FAD <=> 2-trans-Dodecenoyl-CoA + FADH2 (R03857, EC 1.3.8.7). Catalysed by acyl-CoA dehydrogenase: FXN63_04625.
10. 2-trans-Dodecenoyl-CoA <=> (S)-3-Hydroxydodecanoyl-CoA. (S)-3-Hydroxydodecanoyl-CoA <=> 2-trans-Dodecenoyl-CoA + H2O (R04170, EC 4.2.1.17). Catalysed by enoyl-CoA hydratase: FXN63_03560.
11. (S)-3-Hydroxydodecanoyl-CoA <=> 3-Oxododecanoyl-CoA. (S)-3-Hydroxydodecanoyl-CoA + NAD+ <=> 3-Oxododecanoyl-CoA + NADH + H+ (R04741, EC 1.1.1.35). Catalysed by 3-hydroxyacyl-CoA dehydrogenase: FXN63_23480.
12. 3-Oxododecanoyl-CoA <=> Decanoyl-CoA + Acetyl-CoA. Decanoyl-CoA + Acetyl-CoA <=> CoA + 3-Oxododecanoyl-CoA (R04742, EC 2.3.1.16). Catalysed by acetyl-CoA acyltransferase: FXN63_23475.
13. Decanoyl-CoA => trans-Dec-2-enoyl-CoA. Decanoyl-CoA + FAD <=> trans-Dec-2-enoyl-CoA + FADH2 (R04754, EC 1.3.8.7). Catalysed by acyl-CoA dehydrogenase: FXN63_04625.
14. trans-Dec-2-enoyl-CoA <=> (S)-Hydroxydecanoyl-CoA. (S)-Hydroxydecanoyl-CoA <=> trans-Dec-2-enoyl-CoA + H2O (R04744, EC 4.2.1.17). Catalysed by enoyl-CoA hydratase: FXN63_03560.
15. (S)-Hydroxydecanoyl-CoA <=> 3-Oxodecanoyl-CoA. (S)-Hydroxydecanoyl-CoA + NAD+ <=> 3-Oxodecanoyl-CoA + NADH + H+ (R04743, EC 1.1.1.35). Catalysed by 3-hydroxyacyl-CoA dehydrogenase: FXN63_23480.
16. 3-Oxodecanoyl-CoA <=> Octanoyl-CoA + Acetyl-CoA. Octanoyl-CoA + Acetyl-CoA <=> CoA + 3-Oxodecanoyl-CoA (R03778, EC 2.3.1.16). Catalysed by acetyl-CoA acyltransferase: FXN63_23475.
17. Octanoyl-CoA => trans-Oct-2-enoyl-CoA. Octanoyl-CoA + FAD <=> trans-Oct-2-enoyl-CoA + FADH2 (R03777, EC 1.3.8.7). Catalysed by acyl-CoA dehydrogenase: FXN63_04625.
18. trans-Oct-2-enoyl-CoA <=> (S)-3-Hydroxyoctanoyl-CoA. (S)-3-Hydroxyoctanoyl-CoA <=> trans-Oct-2-enoyl-CoA + H2O (R04746, EC 4.2.1.17). Catalysed by enoyl-CoA hydratase: FXN63_03560.
19. (S)-3-Hydroxyoctanoyl-CoA <=> 3-Oxooctanoyl-CoA. (S)-3-Hydroxyoctanoyl-CoA + NAD+ <=> 3-Oxooctanoyl-CoA + NADH + H+ (R04745, EC 1.1.1.35). Catalysed by 3-hydroxyacyl-CoA dehydrogenase: FXN63_23480.
20. 3-Oxooctanoyl-CoA <=> Hexanoyl-CoA + Acetyl-CoA. Hexanoyl-CoA + Acetyl-CoA <=> CoA + 3-Oxooctanoyl-CoA (R04747, EC 2.3.1.16). Catalysed by acetyl-CoA acyltransferase: FXN63_23475.
21. Hexanoyl-CoA => trans-Hex-2-enoyl-CoA. Hexanoyl-CoA + FAD <=> trans-Hex-2-enoyl-CoA + FADH2 (R04751, EC 1.3.8.1, 1.3.8.7). Catalysed by butyryl-CoA dehydrogenase: FXN63_01230; acyl-CoA dehydrogenase: FXN63_04625.
22. trans-Hex-2-enoyl-CoA <=> (S)-Hydroxyhexanoyl-CoA. (S)-Hydroxyhexanoyl-CoA <=> trans-Hex-2-enoyl-CoA + H2O (R04749, EC 4.2.1.17). Catalysed by enoyl-CoA hydratase: FXN63_03560.
23. (S)-Hydroxyhexanoyl-CoA <=> 3-Oxohexanoyl-CoA. (S)-Hydroxyhexanoyl-CoA + NAD+ <=> 3-Oxohexanoyl-CoA + NADH + H+ (R04748, EC 1.1.1.35). Catalysed by 3-hydroxyacyl-CoA dehydrogenase: FXN63_23480.
24. 3-Oxohexanoyl-CoA <=> Butanoyl-CoA + Acetyl-CoA. Acetyl-CoA + Butanoyl-CoA <=> CoA + 3-Oxohexanoyl-CoA (R01177, EC 2.3.1.16, 2.3.1.9). Catalysed by acetyl-CoA C-acetyltransferase: FXN63_01220, FXN63_06735, FXN63_10345, FXN63_12160, FXN63_12850, FXN63_17215; acetyl-CoA acyltransferase: FXN63_23475.
25. Butanoyl-CoA <=> Crotonoyl-CoA. Butanoyl-CoA + FAD <=> FADH2 + Crotonoyl-CoA (R01175, EC 1.3.8.1, 1.3.8.7). Catalysed by butyryl-CoA dehydrogenase: FXN63_01230; acyl-CoA dehydrogenase: FXN63_04625.
26. Crotonoyl-CoA <=> (S)-3-Hydroxybutanoyl-CoA. (S)-3-Hydroxybutanoyl-CoA <=> Crotonoyl-CoA + H2O (R03026, EC 4.2.1.17). Catalysed by enoyl-CoA hydratase: FXN63_03560.
27. (S)-3-Hydroxybutanoyl-CoA <=> Acetoacetyl-CoA. (S)-3-Hydroxybutanoyl-CoA + NAD+ <=> Acetoacetyl-CoA + NADH + H+ (R01975, EC 1.1.1.35). Catalysed by 3-hydroxyacyl-CoA dehydrogenase: FXN63_23480.
28. Acetoacetyl-CoA <=> Acetyl-CoA. 2 Acetyl-CoA <=> CoA + Acetoacetyl-CoA (R00238, EC 2.3.1.16, 2.3.1.9). Catalysed by acetyl-CoA C-acetyltransferase: FXN63_01220, FXN63_06735, FXN63_10345, FXN63_12160, FXN63_12850, FXN63_17215; acetyl-CoA acyltransferase: FXN63_23475.

## Fatty acid biosynthesis, initiation (module M00082, complete in this genome)
1. Acetyl-CoA => Malonyl-CoA. ATP + Acetyl-CoA + HCO3- <=> ADP + Orthophosphate + Malonyl-CoA (R00742, EC 6.4.1.2). Catalysed by acetyl-CoA carboxylase, biotin carboxylase subunit: accC (FXN63_03840); acetyl-CoA carboxylase carboxyl transferase subunit alpha: FXN63_07085; acetyl-CoA carboxylase carboxyl transferase subunit beta: FXN63_14805; acetyl-CoA carboxylase biotin carboxyl carrier protein: FXN63_03835.
2. Malonyl-CoA => Malonyl-[acyl-carrier protein]. Malonyl-CoA + Acyl-carrier protein <=> CoA + Malonyl-[acyl-carrier protein] (R01626, EC 2.3.1.39). Catalysed by [acyl-carrier-protein] S-malonyltransferase: fabD (FXN63_14730).
3. From the substrate of step 1: Acetyl-CoA => Acetyl-[acyl-carrier protein]. Reaction R01624. No gene is listed for this step.
4. Acetyl-[acyl-carrier protein] + Malonyl-[acyl-carrier protein] => Acetoacetyl-[acp]. Reaction R04355 (FXN63_18675, fabF, FXN63_18690), as in step 1 of module M00083.
Alternative to steps 3-4: Acetyl-CoA + Malonyl-[acyl-carrier protein] => Acetoacetyl-[acp]. Acetyl-CoA + Malonyl-[acyl-carrier protein] <=> Acetoacetyl-[acp] + CoA + CO2 (R10707, EC 2.3.1.180). Catalysed by 3-oxoacyl-[acyl-carrier-protein] synthase III: FXN63_14735, FXN63_20645.

## Further reactions
Hexadecanoic acid => Palmitoyl-CoA. ATP + Hexadecanoic acid + CoA <=> AMP + Palmitoyl-CoA + Diphosphate (R01280, EC 6.2.1.3). Catalysed by long-chain-fatty-acid---CoA ligase: FXN63_01600, FXN63_12155, FXN63_12450, FXN63_14420, FXN63_23405.
Hexadecanoyl-[acp] => 3-Oxostearoyl-[acp]. Hexadecanoyl-[acp] + Malonyl-[acyl-carrier protein] <=> 3-Oxostearoyl-[acp] + Acyl-carrier protein + CO2 (R07762, EC 2.3.1.179, 2.3.1.41). Catalysed by 3-oxoacyl-[acyl-carrier-protein] synthase I: FXN63_18675; 3-oxoacyl-[acyl-carrier-protein] synthase II: fabF, FXN63_18690.
3-Oxostearoyl-[acp] => (3R)-3-Hydroxyoctadecanoyl-[acyl-carrier protein]. 3-Oxostearoyl-[acp] + NADPH + H+ <=> (3R)-3-Hydroxyoctadecanoyl-[acyl-carrier protein] + NADP+ (R07763, EC 1.1.1.100). Catalysed by 3-oxoacyl-[acyl-carrier protein] reductase: FXN63_03415, FXN63_04410, FXN63_04655, FXN63_08000, FXN63_08215, FXN63_11530, FXN63_11590, FXN63_12245, FXN63_12750, FXN63_14285, fabG, FXN63_18095, FXN63_19435, FXN63_20095, FXN63_23975, FXN63_25960.
(3R)-3-Hydroxyoctadecanoyl-[acyl-carrier protein] => (2E)-Octadecenoyl-[acp]. (3R)-3-Hydroxyoctadecanoyl-[acyl-carrier protein] <=> (2E)-Octadecenoyl-[acp] + H2O (R07764, EC 2.3.1.-, 4.2.1.-). Catalysed by 3-hydroxyacyl-[acyl-carrier-protein] dehydratase: fabZ.
Links Stearoyl-CoA and Oleoyl-CoA. Stearoyl-CoA + 2 Ferrocytochrome b5 + Oxygen + 2 H+ <=> Oleoyl-CoA + 2 Ferricytochrome b5 + 2 H2O (R02222, EC 1.14.19.1). Catalysed by stearoyl-CoA desaturase (Delta-9 desaturase): FXN63_16630.

## Modules complete in this genome
beta-Oxidation, acyl-CoA synthesis (M00086)
Fatty acid biosynthesis, initiation (M00082)
Fatty acid biosynthesis, elongation (M00083)
beta-Oxidation (M00087)
